One subsystem of Model Exported from COBRA Toolbox (duartetorreserick/Genome-scale_metabolic_reconstruction), a genome-scale metabolic model of an organism or community that the file does not name: 17 reactions and 27 genes.
The model file names no subsystems; reactions are grouped by the subsystem or pathway that their identifiers have in BiGG, VMH, KEGG or MetaCyc, so a group may be only a fragment of its pathway.

- H2O + ATP + N2-formyl-N1-(5-phospho-beta-D-ribosyl)glycinamide + L-glutamine → H+ + 2-(formamido)-N1-(5-phospho-beta-D-ribosyl)acetamidine + ADP + phosphate + L-glutamate in the cytosol. 5'-Phosphoribosylformylglycinamide:L-glutamine amido-ligase (EC 6.3.5.3), encoded by G_PHVUL.009G004700 [PHVUL.009G004700] or G_PHVUL.001G234500 [PHVUL.001G234500]. Rhea 17129; KEGG R04463.
- 2-(formamido)-N1-(5-phospho-beta-D-ribosyl)acetamidine + ATP → H+ + 5-amino-1-(5-phospho-beta-D-ribosyl)imidazole + ADP + phosphate in the cytosol. 2-(Formamido)-N1-(5-phosphoribosyl)acetamidine cyclo-ligase (EC 6.3.3.1), encoded by G_PHVUL.002G273500 [PHVUL.002G273500]. Rhea 23033; KEGG R04208.
- ATP + AMP ⇌ 2 ADP in the cytosol. ATP:AMP phosphotransferase (EC 2.7.4.3), encoded by G_PHVUL.003G209400 [PHVUL.003G209400] or G_PHVUL.009G208900 [PHVUL.009G208900] or G_PHVUL.011G003000 [PHVUL.011G003000] or G_PHVUL.004G086200 [PHVUL.004G086200] or G_PHVUL.007G162600 [PHVUL.007G162600] or G_PHVUL.001G095650 [PHVUL.001G095650] or G_PHVUL.001G173800 [PHVUL.001G173800]. Rhea 12973; KEGG R00127.
- ATP + dADP → ADP + dATP in the cytosol. ATP:nucleoside-diphosphate phosphatransferase (EC 2.7.4.6), encoded by G_PHVUL.002G297900 [PHVUL.002G297900] or G_PHVUL.003G208500 [PHVUL.003G208500] or G_PHVUL.010G128100 [PHVUL.010G128100] or G_PHVUL.010G045400 [PHVUL.010G045400]. Rhea 27675; KEGG R01137.
- ATP + L-aspartate + 5-amino-1-(5-phospho-D-ribosyl)imidazole-4-carboxylate → H+ + ADP + phosphate + 5'-phosphoribosyl-4-(N-succinocarboxamide)-5-aminoimidazole in the cytosol. 1-(5-Phosphoribosyl)-5-amino-4-carboxyimidazole:L-aspartate ligase (EC 6.3.2.6), encoded by G_PHVUL.008G178500 [PHVUL.008G178500]. Rhea 22628; KEGG R04591.
- 5'-phosphoribosyl-4-(N-succinocarboxamide)-5-aminoimidazole → 5-amino-1-(5-phospho-D-ribosyl)imidazole-4-carboxamide + fumarate in the cytosol. 1-(5'-Phosphoribosyl)-5-amino-4-(N-succinocarboxamide)-imidazole (EC 4.3.2.2), encoded by G_PHVUL.008G226900 [PHVUL.008G226900]. Rhea 23923; KEGG R04559.
- an N10-formyltetrahydrofolate + 5-amino-1-(5-phospho-D-ribosyl)imidazole-4-carboxamide → a tetrahydrofolate + 5-formamido-1-(5-phospho-D-ribosyl)-imidazole-4-carboxamide in the cytosol. 10-Formyltetrahydrofolate:5'-phosphoribosyl-5-amino-4- (EC 2.1.2.3), encoded by G_PHVUL.005G018700 [PHVUL.005G018700]. Rhea 22195; KEGG R04560.
- 5-formamido-1-(5-phospho-D-ribosyl)-imidazole-4-carboxamide → H2O + IMP in the cytosol. IMP 1,2-hydrolase (decyclizing) (EC 3.5.4.10), encoded by G_PHVUL.005G018700 [PHVUL.005G018700]. Rhea 18448; KEGG R01127.
- H2O + NAD+ + IMP ⇌ H+ + NADH + XMP in the cytosol. IMP:NAD+ oxidoreductase (EC 1.1.1.205), encoded by G_PHVUL.005G048700 [PHVUL.005G048700]. Rhea 11711; KEGG R01130.
- H2O + ATP + L-glutamine + XMP → 2 H+ + L-glutamate + AMP + diphosphate + GMP in the cytosol. Xanthosine-5'-phosphate:L-glutamine amido-ligase (AMP-forming) (EC 6.3.5.2), encoded by G_PHVUL.002G290100 [PHVUL.002G290100]. Rhea 11681; KEGG R01231.
- ATP + GMP ⇌ ADP + GDP in the cytosol. ATP:(d)GMP phosphotransferase (EC 2.7.4.8), encoded by G_PHVUL.007G253800 [PHVUL.007G253800] or G_PHVUL.001G135600 [PHVUL.001G135600] or G_PHVUL.006G155400 [PHVUL.006G155400]. Rhea 20780; KEGG R00332.
- GTP + L-aspartate + IMP → 2 H+ + phosphate + GDP + adenylo-succinate in the cytosol. IMP:L-aspartate ligase (GDP-forming) (EC 6.3.4.4), encoded by G_PHVUL.001G136400 [PHVUL.001G136400]. Rhea 15753; KEGG R01135.
- adenylo-succinate → AMP + fumarate in the cytosol. N6-(1,2-Dicarboxyethyl)AMP AMP-lyase (EC 4.3.2.2), encoded by G_PHVUL.008G226900 [PHVUL.008G226900]. Rhea 16856; KEGG R01083.
- GDP + a reduced thioredoxin → H2O + dGDP + an oxidized thioredoxin in the cytosol. GDPREDUCT-RXN (EC 1.17.4.1), no gene assigned. Rhea 28032; KEGG R02019.
- H2O + L-glutamine + 5-phospho-alpha-D-ribose 1-diphosphate → L-glutamate + diphosphate + 5-phospho-beta-D-ribosylamine in the cytosol. 5-Phosphoribosylamine:pyrophosphate phosphoribosyltransferase (EC 2.4.2.14), encoded by G_PHVUL.009G002200 [PHVUL.009G002200] or G_PHVUL.011G103800 [PHVUL.011G103800] or G_PHVUL.011G170200 [PHVUL.011G170200]. Rhea 14908; KEGG R01072.
- ATP + glycine + 5-phospho-beta-D-ribosylamine → H+ + ADP + phosphate + N1-(5-phospho-beta-D-ribosyl)glycinamide in the cytosol. 5-Phospho-D-ribosylamine:glycine ligase (ADP-forming) (EC 6.3.4.13), encoded by G_PHVUL.007G182100 [PHVUL.007G182100]. Rhea 17453; KEGG R04144.
- ATP + GDP → ADP + GTP in the cytosol. ATP:nucleoside-diphosphate phosphatransferase (EC 2.7.4.6), no gene assigned. Rhea 27687; KEGG R00330.

Subsystem: superpathway of purine nucleotides de novo biosynthesis II